Pentose and glucuronate interconversions in Thermobispora bispora DSM 43833
Subsystem of KBase model GCF_000092645.1, a genome-scale metabolic model of Thermobispora bispora DSM 43833. It holds 4 reactions and 5 genes.
The model file names no subsystems; reactions are grouped by the subsystem or pathway that their identifiers have in BiGG, VMH, KEGG or MetaCyc, so a group may be only a fragment of its pathway.

reaction | equation | compartment | EC | gene rule | PMID
D-xylose aldose-ketose-isomerase | Xylose <-> D-Lyxulose | cytosol | 5.3.1.5 | TBIS_RS00765 | -
ATP:D-xylulose 5-phosphotransferase | ATP + D-Lyxulose <-> ADP + H+ + D-Xylulose5-phosphate | cytosol | 2.7.1.17 | TBIS_RS00770 | -
UTP:alpha-D-glucose-1-phosphate uridylyltransferase | UTP + Glucose-1-phosphate <-> PPi + UDP-glucose | cytosol | 2.7.7.9 | TBIS_RS15845 | -
2,5-dioxopentanoate:NADP+ 5-oxidoreductase | H2O + NADP + 2,5-Dioxopentanoate -> NADPH + 2-Oxoglutarate + 2 H+ | cytosol | 1.2.1.26, 1.2.1.3 | TBIS_RS05435 and TBIS_RS08675 | -

Genes: TBIS_RS00770, TBIS_RS00765, TBIS_RS15845, TBIS_RS05435, TBIS_RS08675